Lactobacillus casei 12A (Tjmoutinho/Lactobacillus): Tryptophan metabolism
Organism: Lacticaseibacillus casei 12A
3 reactions and 2 genes.
The model file names no subsystems; reactions are grouped by the subsystem or pathway that their identifiers have in BiGG, VMH, KEGG or MetaCyc, so a group may be only a fragment of its pathway.

- H2O + NADP + 5-(2'-Formylethyl)-4,6-dihydroxypicolinate ⇌ NADPH + 2 H+ + 5-(2'-Carboxyethyl)-4,6-dihydroxypicolinate in the cytosol. rxn03366 (EC 1.2.1.-), encoded by 1051650_._4_._peg_._64.
- H2O + NAD + 5-(2'-Formylethyl)-4,6-dihydroxypicolinate ⇌ NADH + 2 H+ + 5-(2'-Carboxyethyl)-4,6-dihydroxypicolinate in the cytosol. rxn03365 (EC 1.2.1.-), encoded by 1051650_._4_._peg_._64.
- NAD + CoA + H+ + 2-Oxoadipate ⇌ NADH + CO2 + Glutaryl-CoA in the cytosol. 2-oxoadipate dehydrogenase complex (EC 1.2.4.2, 1.8.1.4, 2.3.1.61), encoded by 1051650_._4_._peg_._423.